D-Arginine and D-ornithine metabolism in Staphylococcus haemolyticus JCSC1435
Subsystem of 279808.8 (emmamglass/PATHGENN), a genome-scale metabolic model of Staphylococcus haemolyticus JCSC1435. It holds 5 reactions and 3 genes.
The model file names no subsystems; reactions are grouped by the subsystem or pathway that their identifiers have in BiGG, VMH, KEGG or MetaCyc, so a group may be only a fragment of its pathway.
The model names genes by KEGG entries, such as sha:SH1172. These are probably homologs, not this organism's own genes.

reaction | equation | compartment | EC | gene rule | PMID
rxn06281_c: D-Arginine:2-oxoglutarate aminotransferase | D-Arginine + 2-Oxo acid ⇌ 2-Oxo-5-guanidinopentanoate + D-Amino acid | cytosol | 2.6.1.21 | sha:SH1172 | -
rxn06168_c: D-Ornithine:2-oxoglutarate aminotransferase | D-Ornithine + 2-Oxo acid ⇌ 2-Oxo-5-aminovalerate + D-Amino acid | cytosol | 2.6.1.21 | sha:SH1172 | -
rxn00472_c: Ornithine Racemase | Ornithine ⇌ D-Ornithine | cytosol | 5.1.1.10, 5.1.1.12, 5.1.1.9 | sha:SH0862 | -
rxn02931_c: D-Threo-2,4-Diaminopentanoate:Nadp+ Oxidoreductase(Deaminating) | 2,4-Diaminopentanoate + H2O + NADP ⇌ 2-Amino-4-oxopentanoate + NADPH + NH3 + H+ | cytosol | 1.4.1.12 | mdu:MDUV_00200 | -
rxn02930_c: D-threo-2,4-diaminopentanoate:NAD+ oxidoreductase (deaminating) | H2O + NAD + 2,4-Diaminopentanoate ⇌ NADH + NH3 + H+ + 2-Amino-4-oxopentanoate | cytosol | 1.4.1.12 | mdu:MDUV_00200 | -

Genes: sha:SH1172, sha:SH0862, mdu:MDUV_00200